SRR9220275.asm1 (Gibbons-Lab/2021_microbiome_course_data): Cell Envelope Biosynthesis, Cellulose Metabolism
Organism: an organism or community that the file does not name
3 reactions and 1 gene.
The model file names no subsystems; reactions are grouped by the subsystem or pathway that their identifiers have in BiGG, VMH, KEGG or MetaCyc, so a group may be only a fragment of its pathway.

1. Cellulose synthase  UDP forming
   H2O [cytosol] + 4 UDPglucose [cytosol] → Cellulose (n=4 repeating units) [periplasm] + 4 H+ [cytosol] + 4 UDP [cytosol]
   Genes: k141_79_129

2. Endo 1 4 D glucanase cellolose
   Cellulose (n=4 repeating units) + H2O → 2 Cellobiose  (periplasm)

3. Beta glucosidase  periplasmic
   Cellobiose + H2O → 2 D-Glucose  (periplasm)